Lactobacillus sp. UMNPBX5 (Tjmoutinho/Lactobacillus): Arginine and proline metabolism
Organism: Lactobacillus sp. UMNPBX5
14 reactions and 9 genes.
The model file names no subsystems; reactions are grouped by the subsystem or pathway that their identifiers have in BiGG, VMH, KEGG or MetaCyc, so a group may be only a fragment of its pathway.

reaction | equation | compartment | EC | gene rule | PMID
rxn00179_c: ATP:L-glutamate 5-phosphotransferase | ATP + L-Glutamate <=> ADP + L-Glutamyl 5-phosphate | cytosol | 2.7.2.11 | 2042042_._3_._peg_._1821 | -
rxn02373_c: L-glutamate-5-semialdehyde:NADP+ 5-oxidoreductase (phosphorylating) | NADPH + H+ + L-Glutamyl 5-phosphate => NADP + Phosphate + L-Glutamate5-semialdehyde | cytosol | 1.2.1.41 | 2042042_._3_._peg_._1822 | -
rxn02374_c: L-glutamate 5-semialdehyde dehydratase (spontaneous) | L-Glutamate5-semialdehyde => H2O + H+ + 1-Pyrroline-5-carboxylate | cytosol | - | - | -
rxn00931_c: L-Proline:NADP+ 5-oxidoreductase | NADP + L-Proline <=> NADPH + 2 H+ + 1-Pyrroline-5-carboxylate | cytosol | 1.5.1.2 | 2042042_._3_._peg_._785 | -
rxn00929_c: L-Proline:NAD+ 5-oxidoreductase | NAD + L-Proline <=> NADH + 2 H+ + 1-Pyrroline-5-carboxylate | cytosol | 1.5.1.2 | 2042042_._3_._peg_._785 | -
rxn00467_c: L-Ornithine:2-oxo-acid aminotransferase | L-Glutamate + L-Glutamate5-semialdehyde => 2-Oxoglutarate + Ornithine | cytosol | 2.6.1.13 | - | -
rxn00470_c: L-ornithine carboxy-lyase (putrescine-forming) | Ornithine + H+ => CO2 + Putrescine | cytosol | 4.1.1.17 | 2042042_._3_._peg_._112 | -
rxn01019_c: Carbamoyl-phosphate:L-ornithine carbamoyltransferase | Ornithine + Carbamoylphosphate => Phosphate + H+ + Citrulline | cytosol | 2.1.3.3 | 2042042_._3_._peg_._100 or 2042042_._3_._peg_._1267 | -
rxn05127_c: gamma-glutamyl-gamma aminobutyric acid dehydrogenase | H2O + NADP + gamma-glutamyl-gamma-butyraldehyde => NADPH + 2 H+ + gamma-Glutamyl-GABA | cytosol | 1.2.1.- | 2042042_._3_._peg_._118 | -
rxn00395_c: L-Arginine iminohydrolase | H2O + L-Arginine => NH3 + Citrulline | cytosol | 3.5.3.6 | 2042042_._3_._peg_._1308 or 2042042_._3_._peg_._1308 | -
rxn01462_c: 4-Guanidinobutanoate amidinohydrolase | H2O + 4-Guanidinobutanoate <=> Urea + GABA | cytosol | 3.5.3.7 | 2042042_._3_._peg_._1614 | -
rxn01851_c: 4-aminobutanal:NAD+ 1-oxidoreductase | H2O + NAD + 4-Aminobutanal => NADH + 2 H+ + GABA | cytosol | 1.2.1.-, 1.2.1.19, 1.2.1.3 | 2042042_._3_._peg_._118 | -
rxn05126_c: rxn05126 | H2O + NAD + gamma-glutamyl-gamma-butyraldehyde => NADH + 2 H+ + gamma-Glutamyl-GABA | cytosol | 1.2.1.- | 2042042_._3_._peg_._118 | -
rxn02927_c: N2-succinyl-L-arginine iminohydrolase (decarboxylating) | 2 H2O + 2 H+ + N2-Succinyl-L-arginine => CO2 + 2 NH3 + N2-Succinyl-L-ornithine | cytosol | 2.6.1.69, 3.5.3.23 | 2042042_._3_._peg_._1308 | -

Genes: 2042042_._3_._peg_._1821, 2042042_._3_._peg_._112, 2042042_._3_._peg_._118, 2042042_._3_._peg_._1308, 2042042_._3_._peg_._1614, 2042042_._3_._peg_._785, 2042042_._3_._peg_._1822, 2042042_._3_._peg_._100, 2042042_._3_._peg_._1267